AGORA2 Enterococcus faecalis B2211: genome-scale metabolic model of Enterococcus faecalis B2211 (version 2.01)
AGORA2 reconstructs the metabolism of human-associated microbes: drafts from KBase/ModelSEED refined with the DEMETER pipeline (Heinken et al. 2023, PMID 36658342).

The model has 1233 reactions, 1065 metabolites and 785 genes. Metabolites by compartment: cytosol 900, extracellular space 165.

Subsystems (reactions, genes):
- Exchange/demand reaction: 180, 126
- Transport, extracellular: 174, 181
- Glycerophospholipid metabolism: 155, 21
- Fatty acid synthesis: 109, 6
- Nucleotide interconversion: 71, 37
- Cell wall biosynthesis: 64, 29
- Glycolysis/gluconeogenesis: 30, 36
- Ubiquinone and other terpenoid-quinone biosynthesis: 24, 11
- Folate metabolism: 22, 17
- Pyrimidine synthesis: 22, 15
- Pentose phosphate pathway: 20, 16
- Peptide metabolism: 18, 2
- Pyruvate metabolism: 17, 23
- Pyrimidine catabolism: 16, 12
- Valine, leucine, and isoleucine metabolism: 14, 7
- Arginine and proline metabolism: 14, 17
- Purine catabolism: 12, 12
- Aminosugar metabolism: 12, 16
- Terpenoid backbone biosynthesis: 12, 6
- Vitamin B12 metabolism: 11, 1
- CoA synthesis: 11, 12
- Purine synthesis: 11, 12
- Methionine and cysteine metabolism: 11, 16
- Reactions with no subsystem: 11, 10
- Phenylalanine metabolism: 11, 14
- Fructose and mannose metabolism: 11, 9
- NAD metabolism: 11, 9
- Glycine, serine, alanine, and threonine metabolism: 10, 8
- Starch and sucrose metabolism: 10, 12
- Thiamine metabolism: 9, 10
- Galactose metabolism: 8, 13
- Lysine metabolism: 7, 6
- Pentose and glucuronate interconversions: 7, 9
- Heme synthesis: 7, 2
- Alanine and aspartate metabolism: 6, 7
- Glutamate metabolism: 6, 6
- Drug metabolism: 6, 7
- Vitamin B2 metabolism: 6, 7
- Tyrosine metabolism: 5, 6
- Squalene and cholesterol synthesis: 5, 5
- Propanoate metabolism: 4, 4
- Nucleotide salvage pathway: 4, 4
- Glutathione metabolism: 4, 4
- Citric acid cycle: 4, 6
- Cholesterol metabolism: 4, 5
- Urea cycle: 4, 1
- Fatty acid oxidation: 3, 5
- Butanoate metabolism: 3, 2
- Plant polysaccharide degradation: 3, 0
- Inositol phosphate metabolism: 3, 1
- Glyoxylate and dicarboxylate metabolism: 3, 2
- ROS detoxification: 3, 3
- Benzoate degradation: 2, 2
- Vitamin B6 metabolism: 2, 1
- Nucleotide sugar metabolism: 2, 3
- tRNA Charging: 2, 1
- Selenoamino acid metabolism: 2, 2
- Unassigned: 2, 5
- Aminobenzoate degradation: 1, 1
- Ascorbate and aldarate metabolism: 1, 1
- Beta-alanine metabolism: 1, 1
- Biotin metabolism: 1, 3
- Heparan sulfate degradation: 1, 3
- Tetrahydrobiopterin metabolism: 1, 1
- Miscellaneous: 1, 0
- Biosynthesis of siderophore group nonribosomal peptides: 1, 1
- Oxidative phosphorylation: 1, 1
- Lipoate metabolism: 1, 2
- Lipopolysaccharide biosynthesis: 1, 1
- Others: 1, 1
- Sulfur metabolism: 1, 2